# Carbapenem biosynthesis - Pseudoalteromonas sp. LC2018020214
KEGG pathway pslc00332
Organism: Pseudoalteromonas sp. LC2018020214 (Prokaryotes > Bacteria > other Gammaproteobacteria > Pseudoalteromonas)
The steps and any description are KEGG's general ones. This genome's genes are matched to them by orthology.
Class: Metabolism > Biosynthesis of other secondary metabolites

Reactions:
- L-Glutamate => L-Glutamyl 5-phosphate. ATP + L-Glutamate <=> ADP + L-Glutamyl 5-phosphate (R00239, EC 2.7.2.11). Catalysed by glutamate 5-kinase: proB (JG479_03795), proB (JG479_14865).
- L-Glutamyl 5-phosphate => L-Glutamate 5-semialdehyde. L-Glutamate 5-semialdehyde + Orthophosphate + NADP+ <=> L-Glutamyl 5-phosphate + NADPH + H+ (R03313, EC 1.2.1.41). Catalysed by glutamate-5-semialdehyde dehydrogenase: JG479_14860.
